AGORA 1.03 Listeria monocytogenes serotype 7 SLCC 2482: Aminosugar metabolism
Organism: Listeria monocytogenes serotype 7 SLCC 2482
11 reactions and 19 genes.

reaction | equation | compartment | EC | gene rule | PMID
UAGDP: UDP-N-Acetylglucosamine Diphosphorylase | N-Acetyl-D-glucosamine 1-phosphate + H+ + UTP => Diphosphate + UDP-N-acetyl-alpha-D-glucosamine(2-) | cytosol | 2.7.7.23 | 863767.5.peg.200 | -
UAG2E: UDP-N-acetylglucosamine 2-epimerase | UDP-N-acetyl-alpha-D-glucosamine(2-) <=> UDP-N-acetyl-D-mannosamine | cytosol | 5.1.3.14 | 863767.5.peg.2548 | -
UACMAMAT: beta-1,4-N-acetylmannosaminyltransferase | UDP-N-acetyl-D-mannosamine + Undecaprenyl diphospho N-acetyl-glucosamine <=> N-Acetyl-beta-D-mannosaminyl-1,4-N-acetyl-D- glucosaminyldiphosphoundecaprenol + H+ + UDP | cytosol | - | 863767.5.peg.2531 | -
UAG2EMA: UDP-N-acetyl-D-glucosamine 2-epimerase (Hydrolysis) | H2O + UDP-N-acetyl-alpha-D-glucosamine(2-) <=> N-acetyl-D-mannosamine + H+ + UDP | cytosol | 3.2.1.183, 5.1.3.14, 5.1.3.7 | 863767.5.peg.2548 | -
AMANK: N-Acetyl-D-Mannosamine Kinase | N-acetyl-D-mannosamine + ATP => N-acetyl-D-mannosamine 6-phosphate(2-) + ADP + H+ | cytosol | 2.7.1.60 | 863767.5.peg.2824 or 863767.5.peg.2795 | -
AMANAPEr: N-acetylmannosamine 6-phosphate epimerase | N-acetyl-D-mannosamine 6-phosphate(2-) <=> N-acetyl-D-glucosamine 6-phosphate(2-) | cytosol | 5.1.3.9 | 863767.5.peg.2829 | -
AGDC: N-Acetylglucosamine-6-Phosphate Deacetylase | N-acetyl-D-glucosamine 6-phosphate(2-) + H2O => acetate + D-Glucosamine 6-phosphate | cytosol | 3.5.1.25 | 863767.5.peg.2173 or 863767.5.peg.1006 | -
G6PDA: Glucosamine-6-Phosphate Deaminase | D-Glucosamine 6-phosphate + H2O => D-Fructose 6-phosphate + Ammonium | cytosol | 3.5.99.6 | 863767.5.peg.924 or 863767.5.peg.2750 or 863767.5.peg.1007 or 863767.5.peg.2365 | -
GF6PTA: Glutamine-Fructose-6-Phosphate Transaminase | D-Fructose 6-phosphate + L-glutamine => D-Glucosamine 6-phosphate + L-glutamate(1-) | cytosol | 2.6.1.16 | 863767.5.peg.2058 or 863767.5.peg.2059 or 863767.5.peg.788 or 863767.5.peg.41 | -
UAG4E: UDP-N-Acetylglucosamine 4-Epimerase | UDP-N-acetyl-alpha-D-glucosamine(2-) <=> UDP-N-acetyl-D-galactosamine(2-) | cytosol | 5.1.3.2, 5.1.3.7 | 863767.5.peg.2487 | -
UAGCVT_r: UDP-N-acetylglucosamine 1-carboxyvinyltransferase (EC 2.5.1.7) | Phosphoenolpyruvate + UDP-N-acetyl-alpha-D-glucosamine(2-) <=> phosphate + UDP-N-acetyl-3-O-(1-carboxyvinyl)-D-glucosamine | cytosol | 2.5.1.7 | 863767.5.peg.2536 or 863767.5.peg.2563 | -

Genes: 863767.5.peg.2173, 863767.5.peg.1006, 863767.5.peg.2829, 863767.5.peg.2824, 863767.5.peg.2795, 863767.5.peg.924, 863767.5.peg.2750, 863767.5.peg.1007, 863767.5.peg.2365, 863767.5.peg.2058, 863767.5.peg.2059, 863767.5.peg.788, 863767.5.peg.41, 863767.5.peg.2531, 863767.5.peg.2548, 863767.5.peg.2487, 863767.5.peg.2536, 863767.5.peg.2563, 863767.5.peg.200